Pathway: Pentose phosphate pathway - Brevundimonas sp. M20
KEGG pathway breu00030
Organism: Brevundimonas sp. M20 (Prokaryotes > Bacteria > Alphaproteobacteria > Brevundimonas)
Derived from the reference map by orthology, which does not show that the pathway is active here.
Only part of this genome's gene assignments is listed here.
Class: Metabolism > Carbohydrate metabolism

The pentose phosphate pathway is a process of glucose turnover that produces NADPH as reducing equivalents and pentoses as essential parts of nucleotides. There are two different phases in the pathway. One is irreversible oxidative phase in which glucose-6P is converted to ribulose-5P by oxidative decarboxylation, and NADPH is generated. The other is reversible non-oxidative phase in which phosphorylated sugars are interconverted to generate xylulose-5P, ribulose-5P, and ribose-5P. Phosphoribosyl pyrophosphate (PRPP) formed from ribose-5P is an activated compound used in the biosynthesis of histidine and purine/pyrimidine nucleotides. This pathway map also shows the Entner-Doudoroff pathway where 6-P-gluconate is dehydrated and then cleaved into pyruvate and glyceraldehyde-3P.

Pentose phosphate pathway, non-oxidative phase, fructose-6P => ribose-5P (module M00007, complete in this genome):
Step 1: D-Fructose 6-phosphate + D-Glyceraldehyde 3-phosphate <=> D-Erythrose 4-phosphate + D-Xylulose 5-phosphate (R01067, EC 2.2.1.1). Catalysed by transketolase: tkt (FKQ52_04115).
Step 2: D-Erythrose 4-phosphate + D-Fructose 6-phosphate <=> Sedoheptulose 7-phosphate + D-Glyceraldehyde 3-phosphate. Sedoheptulose 7-phosphate + D-Glyceraldehyde 3-phosphate <=> D-Erythrose 4-phosphate + D-Fructose 6-phosphate (R08575, EC 2.2.1.2). Catalysed by transaldolase: fsa (FKQ52_15755).
Step 3: Sedoheptulose 7-phosphate + D-Glyceraldehyde 3-phosphate <=> D-Ribose 5-phosphate + D-Xylulose 5-phosphate (R01641, EC 2.2.1.1). Catalysed by transketolase: tkt.
Step 4: D-Xylulose 5-phosphate <=> D-Ribulose 5-phosphate. Reaction R01529.
Step 5: D-Ribulose 5-phosphate <=> D-Ribose 5-phosphate. D-Ribose 5-phosphate <=> D-Ribulose 5-phosphate (R01056, EC 5.3.1.6). Catalysed by ribose 5-phosphate isomerase A: rpiA (FKQ52_08270).

Entner-Doudoroff pathway, glucose-6P => glyceraldehyde-3P + pyruvate (module M00008, complete in this genome):
Step 1: beta-D-Glucose 6-phosphate => D-Glucono-1,5-lactone 6-phosphate. beta-D-Glucose 6-phosphate + NADP+ <=> D-Glucono-1,5-lactone 6-phosphate + NADPH + H+ (R02736, EC 1.1.1.363, 1.1.1.49). Catalysed by glucose-6-phosphate 1-dehydrogenase: zwf (FKQ52_02695).
Step 2: D-Glucono-1,5-lactone 6-phosphate => 6-Phospho-D-gluconate. D-Glucono-1,5-lactone 6-phosphate + H2O <=> 6-Phospho-D-gluconate (R02035, EC 3.1.1.31). Catalysed by 6-phosphogluconolactonase: pgl (FKQ52_02690).
Step 3: 6-Phospho-D-gluconate => 2-Dehydro-3-deoxy-6-phospho-D-gluconate. Reaction R02036.
Step 4: 2-Dehydro-3-deoxy-6-phospho-D-gluconate <=> D-Glyceraldehyde 3-phosphate + Pyruvate. Reaction R05605.

Further reactions:
* beta-D-Glucose 6-phosphate => D-Glucono-1,5-lactone 6-phosphate. beta-D-Glucose 6-phosphate + NAD+ <=> D-Glucono-1,5-lactone 6-phosphate + NADH + H+ (R10907, EC 1.1.1.363). Catalysed by glucose-6-phosphate 1-dehydrogenase: zwf.
* D-Fructose 1,6-bisphosphate => D-Fructose 6-phosphate. D-Fructose 1,6-bisphosphate + H2O <=> D-Fructose 6-phosphate + Orthophosphate (R00762, EC 3.1.3.11). Catalysed by fructose-1,6-bisphosphatase II / sedoheptulose-1,7-bisphosphatase: glpX (FKQ52_09180).
* D-Ribose <=> D-Ribose 5-phosphate. ATP + D-Ribose <=> ADP + D-Ribose 5-phosphate (R01051, EC 2.7.1.15). Catalysed by ribokinase: FKQ52_02590.
* Deoxyribose <=> 2-Deoxy-D-ribose 5-phosphate. 2-Deoxy-D-ribose 5-phosphate + ADP <=> Deoxyribose + ATP (R02750, EC 2.7.1.15). Catalysed by ribokinase: FKQ52_02590.

Modules complete in this genome:
* Pentose phosphate pathway, non-oxidative phase, fructose-6P => ribose-5P (M00007)
* Entner-Doudoroff pathway, glucose-6P => glyceraldehyde-3P + pyruvate (M00008)
